One subsystem of KBase model GCF_000828975.1, a genome-scale metabolic model of Burkholderiales bacterium GJ-E10: 15 reactions and 12 genes.
The model file names no subsystems; reactions are grouped by the subsystem or pathway that their identifiers have in BiGG, VMH, KEGG or MetaCyc, so a group may be only a fragment of its pathway.

reaction | equation | compartment | EC | gene rule | PMID
acetyl-CoA:L-serine O-acetyltransferase | Acetyl-CoA + L-Serine → CoA + O-Acetyl-L-serine | cytosol | 2.3.1.30 | E1O_RS04795 | -
O3-acetyl-L-serine:hydrogen-sulfide 2-amino-2-carboxyethyltransferase | H2S + O-Acetyl-L-serine → Acetate + L-Cysteine | cytosol | 2.5.1.47, 2.5.1.65 | E1O_RS10295 | -
L-Cysteine hydrogen-sulfide-lyase (deaminating; pyruvate-forming) | H2O + L-Cysteine → NH3 + Pyruvate + H+ + H2S | cytosol | 4.1.99.1, 4.4.1.1, 4.4.1.28 | E1O_RS12490 | -
O4-succinyl-L-homoserine:hydrogen sulfide S-(3-amino-3-carboxypropyl)transferase | H2S + O-Succinyl-L-homoserine → Succinate + Homocysteine | cytosol | 2.5.1.-, 2.5.1.48 | E1O_RS04740 | -
5-Methyltetrahydropteroyltri-L-glutamate:L-homocysteine S-methyltransferase | Homocysteine + 5-Methyltetrahydropteroyltri-L-glutamate ⇌ L-Methionine + Tetrahydropteroyltri-L-glutamate | cytosol | 2.1.1.14 | E1O_RS13315 | -
ATP:L-methionine S-adenosyltransferase | H2O + ATP + L-Methionine → Phosphate + PPi + S-Adenosyl-L-methionine + H+ | cytosol | 2.5.1.6 | E1O_RS13400 | -
S-adenosyl-L-methionine carboxy-lyase [(5-deoxy-5-adenosyl)(3-aminopropyl)methylsulfonium-forming] | S-Adenosyl-L-methionine + H+ → CO2 + S-Adenosylmethioninamine | cytosol | 4.1.1.50 | - | -
S-Adenosylmethioninamine:putrescine 3-aminopropyltransferase | Putrescine + S-Adenosylmethioninamine → H+ + 5-Methylthioadenosine + Spermidine | cytosol | 2.5.1.16 | E1O_RS07310 | -
L-methionine:oxidized-thioredoxin S-oxidoreductase | H2O + L-Methionine + trdox ⇌ L-Methionine S-oxide + trdrd | cytosol | 1.8.4.13, 1.8.4.14 | E1O_RS05115 | -
O-acetyl-L-homoserine acetate-lyase (L-homocysteine forming) | H2S2O3 + O-Acetyl-L-homoserine + trdrd → Acetate + H+ + Sulfite + Homocysteine + trdox | cytosol | - | E1O_RS04740 | -
5-Methyltetrahydrofolate:L-homocysteine S-methyltransferase | Homocysteine + 5-Methyltetrahydrofolate ⇌ L-Methionine + Tetrahydrofolate | cytosol | 2.1.1.13 | E1O_RS12395 | -
S-Adenosyl-L-homocysteine hydrolase | H2O + S-Adenosyl-homocysteine ⇌ Homocysteine + Adenosine | cytosol | 3.3.1.1 | E1O_RS13390 | -
O-acetyl-L-homoserine:hydrogen sulfide S-(3-amino-3-carboxypropyl)transferase | H2S + O-Acetyl-L-homoserine → Acetate + Homocysteine | cytosol | 2.5.1.49, 4.2.99.10 | E1O_RS04740 | -
5-Methylthio-5-deoxy-D-ribose-1-phosphate ketol-isomerase | methylthioribose-1-phosphate ⇌ methylthioribulose-1-phosphate | cytosol | 5.3.1.23 | E1O_RS11185 | -
Acetyl-CoA:L-homoserine O-acetyltransferase | Acetyl-CoA + L-Homoserine → CoA + O-Acetyl-L-homoserine | cytosol | 2.3.1.31 | E1O_RS15005 | -

Subsystem: Cysteine and methionine metabolism